One subsystem of AGORA2 Salmonella enterica subsp enterica serovar Newport str CVM 4176, a genome-scale metabolic model of Salmonella enterica subsp enterica serovar Newport str CVM 4176, version 2.01: 3 reactions and 3 genes.

- p-Hydroxyphenylethanolamine <=> (4-hydroxyphenyl)acetaldehyde + Ammonium in the cytosol. Octopamine hydro-lyase (deaminating), encoded by SEEN176_RS32385 or WP_001530644.1.
- Flavin adenine dinucleotide oxidized + Water + trimethylamine => Flavin adenine dinucleotide reduced + proton + Trimethylamine N-oxide in the cytosol. NADH:trimethylamine-N-oxide oxidoreductase, irreversible, encoded by SEEN176_RS36455.
- 2 proton + Nicotinamide adenine dinucleotide - reduced + Trimethylamine N-oxide => Water + Nicotinamide adenine dinucleotide + trimethylamine in the cytosol. NADH:trimethylamine-N-oxide oxidorductase, irreversible, encoded by SEEN176_RS36455.

Subsystem: Primary amine metabolism